Geraniol degradation in Oscillibacter valericigenes (strain DSM 18026 / NBRC 101213 / Sjm18-20)
Subsystem of Path2Models BMID000000141201, a genome-scale metabolic model of Oscillibacter valericigenes (strain DSM 18026 / NBRC 101213 / Sjm18-20). It holds 1 reaction and 1 gene.
The model assigns no subsystems; reactions are grouped by the KEGG pathway of their KEGG reaction, so a group may be only a fragment of its pathway. Arrows are two-way because the pipeline did not curate directions.

1. 3-hydroxy-3-(4-methylpent-3-en-1-yl)glutaryl-CoA acetate-lyase (7-methyl-3-oxooct-6-enoyl-CoA-forming), EC 4.1.3.26, 4.1.3.4
   4 H(+) + acetate + 7-methyl-3-oxooct-6-enoyl-CoA OK <-> 4 H(+) + 3-hydroxy-3-(4-methylpent-3-en-1-yl)glutaryl-CoA(5-)  (intracellular)
   Genes: OBV_15970
   KEGG R08090